Pathway: Biosynthesis of secondary metabolites - Streptomyces rochei (part 3 of 3)
KEGG pathway srj01110
Organism: Streptomyces rochei (Prokaryotes > Bacteria > Actinomycetota > Streptomyces)
Projected from a reference pathway through KEGG orthologs, so not all of it need apply to this organism.

## Further reactions
Phosphatidylcholine <=> 1,2-Diacyl-sn-glycerol. Phosphatidylcholine + H2O <=> 1,2-Diacyl-sn-glycerol + Choline phosphate (R01312, EC 3.1.4.3). Catalysed by phospholipase C: SRO_1260, SRO_4711, SRO_6668, SRO_6951.
1,2-Diacyl-sn-glycerol <=> Phosphatidate. ATP + 1,2-Diacyl-sn-glycerol <=> ADP + Phosphatidate (R02240, EC 2.7.1.107). Catalysed by diacylglycerol kinase (ATP): SRO_1821.
Links Triacylglycerol and 1,2-Diacyl-sn-glycerol. Triacylglycerol + CoA <=> 1,2-Diacyl-sn-glycerol + Acyl-CoA (R02251, EC 2.3.1.20). Catalysed by wax synthase / diacylglycerol O-acyltransferase: SRO_0927.
Phosphatidylethanolamine <=> 1,2-Diacyl-sn-glycerol. Phosphatidylethanolamine + H2O <=> 1,2-Diacyl-sn-glycerol + Ethanolamine phosphate (R02052, EC 3.1.4.3). Catalysed by phospholipase C: SRO_1260, SRO_4711, SRO_6668, SRO_6951.
ADP <=> ATP. ATP + NDP <=> ADP + Nucleoside triphosphate (R00331, EC 2.7.4.6). Catalysed by nucleoside-diphosphate kinase: SRO_4847.
L-Ornithine <=> L-Glutamate 5-semialdehyde. L-Ornithine + 2-Oxoglutarate <=> L-Glutamate 5-semialdehyde + L-Glutamate (R00667, EC 2.6.1.13). Catalysed by ornithine--oxo-acid transaminase: SRO_1195, SRO_6238.
L-Glutamate 5-semialdehyde <=> L-Glutamyl 5-phosphate. L-Glutamate 5-semialdehyde + Orthophosphate + NADP+ <=> L-Glutamyl 5-phosphate + NADPH + H+ (R03313, EC 1.2.1.41). Catalysed by glutamate-5-semialdehyde dehydrogenase: SRO_4872.
N-Acetyl-L-glutamate 5-semialdehyde <=> N-Acetyl-L-glutamate 5-phosphate. N-Acetyl-L-glutamate 5-semialdehyde + Orthophosphate + NADP+ <=> N-Acetyl-L-glutamate 5-phosphate + NADPH + H+ (R03443, EC 1.2.1.38). Catalysed by N-acetyl-gamma-glutamyl-phosphate reductase: SRO_5891.
L-Ornithine <=> Putrescine. L-Ornithine <=> Putrescine + CO2 (R00670, EC 4.1.1.17). Catalysed by ornithine decarboxylase: SRO_1811.
S-Adenosylmethioninamine + Putrescine <=> Spermidine. S-Adenosylmethioninamine + Putrescine <=> 5'-Methylthioadenosine + Spermidine (R01920, EC 2.5.1.16). Catalysed by spermidine synthase: SRO_3481.
sn-Glycerol 3-phosphate <=> Glycerone phosphate. sn-Glycerol 3-phosphate + NAD+ <=> Glycerone phosphate + NADH + H+ (R00842, EC 1.1.1.94). Catalysed by glycerol-3-phosphate dehydrogenase (NAD(P)+): SRO_2264.
sn-Glycerol 3-phosphate <=> Glycerone phosphate. sn-Glycerol 3-phosphate + NADP+ <=> Glycerone phosphate + NADPH + H+ (R00844, EC 1.1.1.94). Catalysed by glycerol-3-phosphate dehydrogenase (NAD(P)+): SRO_2264.
sn-Glycerol 3-phosphate <=> Glycerone phosphate. sn-Glycerol 3-phosphate + FAD <=> Glycerone phosphate + FADH2 (R00848, EC 1.1.5.3). Catalysed by glycerol-3-phosphate dehydrogenase: SRO_1045, SRO_2976, SRO_5807, SRO_6977.
D-Ribulose 5-phosphate <=> D-Xylulose 5-phosphate (R01529, EC 5.1.3.1). Catalysed by ribulose-phosphate 3-epimerase: SRO_6007.
2-Polyprenyl-6-methoxy-1,4-benzoquinone <=> 2-Polyprenyl-3-methyl-6-methoxy-1,4-benzoquinone. 2-Polyprenyl-6-methoxy-1,4-benzoquinone + S-Adenosyl-L-methionine <=> 2-Polyprenyl-3-methyl-6-methoxy-1,4-benzoquinone + S-Adenosyl-L-homocysteine (R08774). Catalysed by demethylmenaquinone methyltransferase / 2-methoxy-6-polyprenyl-1,4-benzoquinol methylase: SRO_3154.
D-Fructose 6-phosphate <=> D-Fructose 1,6-bisphosphate. ATP + D-Fructose 6-phosphate <=> ADP + D-Fructose 1,6-bisphosphate (R00756, EC 2.7.1.11). Catalysed by ATP-dependent phosphofructokinase / diphosphate-dependent phosphofructokinase: SRO_2416, SRO_5341, SRO_6243.
D-Fructose 1,6-bisphosphate <=> Glycerone phosphate + D-Glyceraldehyde 3-phosphate (R01068, EC 4.1.2.13). Catalysed by fructose-bisphosphate aldolase, class II: SRO_3477, SRO_6501.
D-Glyceraldehyde 3-phosphate <=> Glycerone phosphate (R01015, EC 5.3.1.1). Catalysed by triosephosphate isomerase (TIM): SRO_5535.
D-Glyceraldehyde 3-phosphate <=> 3-Phospho-D-glyceroyl phosphate. D-Glyceraldehyde 3-phosphate + Orthophosphate + NAD+ <=> 3-Phospho-D-glyceroyl phosphate + NADH + H+ (R01061, EC 1.2.1.12). Catalysed by glyceraldehyde 3-phosphate dehydrogenase (phosphorylating): SRO_5533, SRO_6792, SRO_7110.
D-Glyceraldehyde 3-phosphate + D-Fructose 6-phosphate <=> D-Erythrose 4-phosphate + D-Xylulose 5-phosphate. D-Fructose 6-phosphate + D-Glyceraldehyde 3-phosphate <=> D-Erythrose 4-phosphate + D-Xylulose 5-phosphate (R01067, EC 2.2.1.1). Catalysed by transketolase: SRO_1162, SRO_1163, SRO_1273, SRO_1401, SRO_5545.
D-Glyceraldehyde 3-phosphate + Sedoheptulose 7-phosphate <=> D-Xylulose 5-phosphate + D-Ribose 5-phosphate. Sedoheptulose 7-phosphate + D-Glyceraldehyde 3-phosphate <=> D-Ribose 5-phosphate + D-Xylulose 5-phosphate (R01641, EC 2.2.1.1). Catalysed by transketolase: SRO_1162, SRO_1163, SRO_1273, SRO_1401, SRO_5545.
D-Ribose 5-phosphate <=> 5-Phospho-alpha-D-ribose 1-diphosphate. ATP + D-Ribose 5-phosphate <=> AMP + 5-Phospho-alpha-D-ribose 1-diphosphate (R01049, EC 2.7.6.1). Catalysed by ribose-phosphate pyrophosphokinase: SRO_0751, SRO_4355.
D-Ribose 5-phosphate <=> D-Ribulose 5-phosphate (R01056, EC 5.3.1.6). Catalysed by ribose 5-phosphate isomerase B: SRO_4829.
D-Glyceraldehyde 3-phosphate + Sedoheptulose 7-phosphate <=> D-Erythrose 4-phosphate + D-Fructose 6-phosphate. Sedoheptulose 7-phosphate + D-Glyceraldehyde 3-phosphate <=> D-Erythrose 4-phosphate + D-Fructose 6-phosphate (R08575, EC 2.2.1.2). Catalysed by transaldolase: SRO_1274, SRO_5544.
D-Fructose 6-phosphate <=> D-Fructose 1,6-bisphosphate. D-Fructose 1,6-bisphosphate + H2O <=> D-Fructose 6-phosphate + Orthophosphate (R00762, EC 3.1.3.11). Catalysed by fructose-1,6-bisphosphatase II: SRO_2740.
D-Fructose 6-phosphate <=> D-Fructose 1,6-bisphosphate. Diphosphate + D-Fructose 6-phosphate <=> Orthophosphate + D-Fructose 1,6-bisphosphate (R00764, EC 2.7.1.90). Catalysed by ATP-dependent phosphofructokinase / diphosphate-dependent phosphofructokinase: SRO_2416, SRO_5341, SRO_6243.
NDP-2-amino-4-oxo-2,6-dideoxy-D-galactose <=> NDP-2-amino-2,6-dideoxy-D-galactose (R11433). Catalysed by NDP-hexose 4-ketoreductase: SRO_2636.
2-Oxoadipate <=> Glutaryl-CoA. 2-Oxoadipate + CoA + NAD+ <=> Glutaryl-CoA + CO2 + NADH + H+ (R01933, EC 1.2.1.-). Catalysed by dihydrolipoyl dehydrogenase: SRO_1726, SRO_5281.
Glutaryl-CoA <=> Crotonoyl-CoA. Glutaryl-CoA + Electron-transferring flavoprotein <=> Crotonoyl-CoA + Reduced electron-transferring flavoprotein + CO2 (R02488, EC 1.3.8.6). Catalysed by glutaryl-CoA dehydrogenase: SRO_5722.
Deacetylcephalosporin C <=> Cephalosporin C. Cephalosporin C + H2O <=> Deacetylcephalosporin C + Acetate (R03062, EC 3.1.1.41). Catalysed by cephalosporin-C deacetylase: SRO_6574, SRO_6575.
Cephalosporin C <=> (7R)-7-(5-Carboxy-5-oxopentanoyl)aminocephalosporinate. Cephalosporin C + H2O + Oxygen <=> (7R)-7-(5-Carboxy-5-oxopentanoyl)aminocephalosporinate + Ammonia + Hydrogen peroxide (R07400, EC 1.4.3.3). Catalysed by D-amino-acid oxidase: SRO_1225.
1-Deoxypentalenate <=> Pentalenate. 1-Deoxypentalenate + Reduced ferredoxin + Oxygen <=> Pentalenate + Oxidized ferredoxin + H2O (R10158, EC 1.14.15.11). Catalysed by pentalenic acid synthase: SRO_0741, SRO_7230.
Indole <=> L-Tryptophan. L-Serine + Indole <=> L-Tryptophan + H2O (R00674, EC 4.2.1.20). Catalysed by tryptophan synthase alpha chain: SRO_5430; tryptophan synthase beta chain: SRO_5429; tryptophan synthase beta chain: SRO_6330.
L-Arginine <=> L-Citrulline. L-Arginine + H2O <=> L-Citrulline + Ammonia (R00552, EC 3.5.3.6). Catalysed by arginine deiminase: SRO_1868.
Agmatine <=> Putrescine. Agmatine + H2O <=> Putrescine + Urea (R01157, EC 3.5.3.11). Catalysed by agmatinase: SRO_1604.
Agmatine <=> N-Carbamoylputrescine. Agmatine + H2O <=> N-Carbamoylputrescine + Ammonia (R01416, EC 3.5.3.12). Catalysed by agmatine deiminase: SRO_2304.
Propanoyl-CoA <=> (S)-Methylmalonyl-CoA. ATP + Propanoyl-CoA + HCO3- <=> ADP + Orthophosphate + (S)-Methylmalonyl-CoA (R01859, EC 6.4.1.3). Catalysed by acetyl-CoA/propionyl-CoA/long-chain acyl-CoA carboxylase, biotin carboxylase, biotin carboxyl carrier protein: SRO_2839; propionyl-CoA/long-chain acyl-CoA carboxylase carboxyl transferase subunit: SRO_2834; acyl-CoA carboxylase epsilon subunit: SRO_2835.
Prephenate <=> 3-(4-Hydroxyphenyl)pyruvate. Prephenate + NAD+ <=> 3-(4-Hydroxyphenyl)pyruvate + CO2 + NADH + H+ (R01728, EC 1.3.1.12). Catalysed by prephenate dehydrogenase: SRO_5709.
Demethylphosphinothricin <=> N-Acetyldemethylphosphinothricin. Demethylphosphinothricin + Acetyl-CoA <=> N-Acetyldemethylphosphinothricin + CoA (R08871, EC 2.3.1.183). Catalysed by phosphinothricin acetyltransferase: SRO_4275, SRO_7411.
N-Acetylphosphinothricin <=> L-Phosphinothricin. Acetyl-CoA + L-Phosphinothricin <=> CoA + N-Acetylphosphinothricin (R08938, EC 2.3.1.183). Catalysed by phosphinothricin acetyltransferase: SRO_4275, SRO_7411.
Isocitrate <=> Oxalosuccinate. Isocitrate + NADP+ <=> Oxalosuccinate + NADPH + H+ (R01899, EC 1.1.1.42). Catalysed by isocitrate dehydrogenase: SRO_1051.
Oxalosuccinate <=> 2-Oxoglutarate. Oxalosuccinate <=> 2-Oxoglutarate + CO2 (R00268, EC 1.1.1.42). Catalysed by isocitrate dehydrogenase: SRO_1051.
(S)-Malate <=> Fumarate. (S)-Malate <=> Fumarate + H2O (R01082, EC 4.2.1.2). Catalysed by fumarate hydratase, class I: SRO_2743; fumarate hydratase, class II: SRO_2744.
D-Glucose 1-phosphate <=> alpha-D-Glucose 6-phosphate (R00959, EC 5.4.2.2). Catalysed by phosphoglucomutase: SRO_6814.
alpha-D-Glucose 6-phosphate <=> beta-D-Glucose 6-phosphate (R02739, EC 5.3.1.9). Catalysed by glucose-6-phosphate isomerase: SRO_1277, SRO_5539.
beta-D-Glucose 6-phosphate <=> D-Glucono-1,5-lactone 6-phosphate. beta-D-Glucose 6-phosphate + NADP+ <=> D-Glucono-1,5-lactone 6-phosphate + NADPH + H+ (R02736, EC 1.1.1.363, 1.1.1.49). Catalysed by glucose-6-phosphate 1-dehydrogenase: SRO_0538, SRO_1275, SRO_5543.
D-Glucono-1,5-lactone 6-phosphate <=> 6-Phospho-D-gluconate. D-Glucono-1,5-lactone 6-phosphate + H2O <=> 6-Phospho-D-gluconate (R02035, EC 3.1.1.31). Catalysed by 6-phosphogluconolactonase: SRO_5541; 6-phosphogluconolactonase: SRO_0771.
6-Phospho-D-gluconate <=> D-Ribulose 5-phosphate. 6-Phospho-D-gluconate + NADP+ <=> D-Ribulose 5-phosphate + CO2 + NADPH + H+ (R01528, EC 1.1.1.44). Catalysed by 6-phosphogluconate dehydrogenase: SRO_0933, SRO_1278, SRO_3674.
6-Phospho-D-gluconate <=> D-Ribulose 5-phosphate. 6-Phospho-D-gluconate + NAD+ <=> D-Ribulose 5-phosphate + CO2 + NADH + H+ (R10221, EC 1.1.1.343). Catalysed by 6-phosphogluconate dehydrogenase: SRO_0933, SRO_1278, SRO_3674.
beta-D-Glucose 6-phosphate <=> D-Glucono-1,5-lactone 6-phosphate. beta-D-Glucose 6-phosphate + NAD+ <=> D-Glucono-1,5-lactone 6-phosphate + NADH + H+ (R10907, EC 1.1.1.363). Catalysed by glucose-6-phosphate 1-dehydrogenase: SRO_0538, SRO_1275, SRO_5543.
alpha-D-Glucose 6-phosphate <=> beta-D-Fructose 6-phosphate (R02740, EC 5.3.1.9). Catalysed by glucose-6-phosphate isomerase: SRO_1277, SRO_5539.
alpha-D-Glucose 6-phosphate <=> D-Fructose 6-phosphate (R13199, EC 5.3.1.9). Catalysed by glucose-6-phosphate isomerase: SRO_1277, SRO_5539.
D-Glucose 1-phosphate <=> D-Glucose 6-phosphate (R08639, EC 5.4.2.2). Catalysed by phosphoglucomutase: SRO_6814.
D-Glucose 6-phosphate <=> D-Glucose. ATP + D-Glucose <=> ADP + D-Glucose 6-phosphate (R00299, EC 2.7.1.2). Catalysed by glucokinase: SRO_1529, SRO_4064, SRO_5334, SRO_6473.
D-Gluconic acid <=> 6-Phospho-D-gluconate. ATP + D-Gluconic acid <=> ADP + 6-Phospho-D-gluconate (R01737, EC 2.7.1.12). Catalysed by gluconokinase: SRO_0539, SRO_5787.
D-Glucose 6-phosphate <=> D-Fructose 6-phosphate (R00771, EC 5.3.1.9). Catalysed by glucose-6-phosphate isomerase: SRO_1277, SRO_5539.
D-Glucose 6-phosphate <=> 1D-myo-Inositol 3-phosphate (R07324, EC 5.5.1.4). Catalysed by myo-inositol-1-phosphate synthase: SRO_3695.
1D-myo-Inositol 3-phosphate <=> myo-Inositol. 1D-myo-Inositol 3-phosphate + H2O <=> myo-Inositol + Orthophosphate (R01187, EC 3.1.3.25). Catalysed by myo-inositol-1(or 4)-monophosphatase: SRO_0578, SRO_0707, SRO_1973.
myo-Inositol <=> 2,4,6/3,5-Pentahydroxycyclohexanone. myo-Inositol + NAD+ <=> 2,4,6/3,5-Pentahydroxycyclohexanone + NADH + H+ (R01183, EC 1.1.1.18). Catalysed by myo-inositol 2-dehydrogenase / D-chiro-inositol 1-dehydrogenase: SRO_1111, SRO_1534, SRO_6669.
Starch <=> D-Glucose 1-phosphate. Starch + Orthophosphate <=> Amylose + D-Glucose 1-phosphate (R02111, EC 2.4.1.1). Catalysed by glycogen phosphorylase: SRO_2397; 4-alpha-glucanotransferase: SRO_4796; pullulanase: SRO_4229.
Starch <=> Maltose + Dextrin. Starch <=> Dextrin + Maltose (R02112, EC 3.2.1.1). Catalysed by alpha-amylase: SRO_5241; maltose alpha-D-glucosyltransferase / alpha-amylase: SRO_2400, SRO_6740.
Maltodextrin <=> Maltose. Maltodextrin + H2O <=> Maltose (R11262, EC 3.2.1.1). Catalysed by alpha-amylase: SRO_5241; maltose alpha-D-glucosyltransferase / alpha-amylase: SRO_2400, SRO_6740.
alpha,alpha-Trehalose <=> D-Glucose. alpha,alpha-Trehalose + H2O <=> 2 D-Glucose (R00010, EC 3.2.1.28). Catalysed by alpha,alpha-trehalase: SRO_0537.
alpha,alpha-Trehalose <=> D-Glucose. alpha,alpha-Trehalose + Orthophosphate <=> D-Glucose + beta-D-Glucose 1-phosphate (R02727, EC 2.4.1.64). Catalysed by alpha,alpha-trehalose phosphorylase: SRO_0637, SRO_7000.
L-Homoserine <=> O-Succinyl-L-homoserine. Succinyl-CoA + L-Homoserine <=> CoA + O-Succinyl-L-homoserine (R01777, EC 2.3.1.46). Catalysed by homoserine O-acetyltransferase/O-succinyltransferase: SRO_1054.
O-Succinyl-L-homoserine <=> Succinate + L-Cystathionine. O-Succinyl-L-homoserine + L-Cysteine <=> L-Cystathionine + Succinate (R03260, EC 2.5.1.48). Catalysed by cystathionine gamma-synthase: SRO_2811.
Succinate <=> Succinyl-CoA. ATP + Succinate + CoA <=> ADP + Orthophosphate + Succinyl-CoA (R00405, EC 6.2.1.5). Catalysed by succinyl-CoA synthetase alpha subunit: SRO_2941; succinyl-CoA synthetase beta subunit: SRO_2942.
Succinate <=> Fumarate. Quinone + Succinate <=> Hydroquinone + Fumarate (R02164, EC 1.3.5.1). Catalysed by succinate dehydrogenase flavoprotein subunit: SRO_0899, SRO_2715, SRO_2900; succinate dehydrogenase iron-sulfur subunit: SRO_0898, SRO_2716, SRO_2901; succinate dehydrogenase cytochrome b subunit: SRO_0900, SRO_2898; succinate dehydrogenase membrane anchor subunit: SRO_2899.
L-Threonine <=> Glycine. L-Threonine <=> Glycine + Acetaldehyde (R00751, EC 4.1.2.48). Catalysed by threonine aldolase: SRO_6461.
L-Threonine <=> 2-Oxobutanoate. L-Threonine <=> 2-Oxobutanoate + Ammonia (R00996, EC 4.3.1.19). Catalysed by threonine dehydratase: SRO_2807, SRO_6707.
gamma-Carotene <=> Chlorobactene. gamma-Carotene + 2 Acceptor <=> Chlorobactene + 2 Reduced acceptor (R07541, EC 1.3.99.39). Catalysed by carotenoid phi-ring synthase / carotenoid chi-ring synthase: SRO_7452.
beta-Citronellol <=> (R)-(+)-Citronellal. beta-Citronellol + NAD+ <=> (R)-(+)-Citronellal + NADH + H+ (R10125, EC 1.1.1.-). Catalysed by citronellol/citronellal dehydrogenase: SRO_6380.
Penicillin <=> 6-Aminopenicillanate. Penicillin + H2O <=> Carboxylate + 6-Aminopenicillanate (R02170, EC 3.5.1.11). Catalysed by penicillin G amidase: SRO_3810, SRO_4291.
Penicillin <=> Penicilloic acid. Penicillin + H2O <=> Penicilloic acid (R06363, EC 3.5.2.6). Catalysed by beta-lactamase class A: SRO_6766, SRO_6935, SRO_6937.
Fe-coproporphyrin III <=> Coproporphyrin III. Fe-coproporphyrin III + 2 H+ <=> Coproporphyrin III + Fe2+ (R11329, EC 4.99.1.9). Catalysed by protoporphyrin/coproporphyrin ferrochelatase: SRO_1974.
Aminofructose 6-phosphate <=> Iminoerythrose 4-phosphate. Aminofructose 6-phosphate + D-Ribose 5-phosphate <=> Iminoerythrose 4-phosphate + Sedoheptulose 7-phosphate (R06590, EC 2.2.1.1). Catalysed by transketolase: SRO_1162, SRO_1163, SRO_1273, SRO_1401, SRO_5545.
AMP <=> ADP. ATP + AMP <=> 2 ADP (R00127, EC 2.7.4.3). Catalysed by adenylate kinase: SRO_3025.
IMP <=> 1-(5'-Phosphoribosyl)-5-formamido-4-imidazolecarboxamide. IMP + H2O <=> 1-(5'-Phosphoribosyl)-5-formamido-4-imidazolecarboxamide (R01127, EC 3.5.4.10). Catalysed by phosphoribosylaminoimidazolecarboxamide formyltransferase / IMP cyclohydrolase: SRO_2936.
IMP <=> Xanthosine 5'-phosphate. IMP + NAD+ + H2O <=> Xanthosine 5'-phosphate + NADH + H+ (R01130, EC 1.1.1.205). Catalysed by IMP dehydrogenase: SRO_2979, SRO_2980.
Xanthosine 5'-phosphate <=> Xanthine. Xanthosine 5'-phosphate + Diphosphate <=> Xanthine + 5-Phospho-alpha-D-ribose 1-diphosphate (R02142, EC 2.4.2.8). Catalysed by hypoxanthine phosphoribosyltransferase: SRO_3330.
Xanthosine 5'-phosphate <=> Xanthosine. Xanthosine 5'-phosphate + H2O <=> Xanthosine + Orthophosphate (R02719, EC 3.1.3.5). Catalysed by 5'-nucleotidase: SRO_5845; 5'-nucleotidase: SRO_4641.
Xanthosine <=> Xanthine. Xanthosine + Orthophosphate <=> Xanthine + alpha-D-Ribose 1-phosphate (R02297, EC 2.4.2.1). Catalysed by purine-nucleoside phosphorylase: SRO_2843.
Sulfate <=> Adenylyl sulfate. ATP + Sulfate <=> Diphosphate + Adenylyl sulfate (R00529, EC 2.7.7.4). Catalysed by sulfate adenylyltransferase subunit 1: SRO_1712; sulfate adenylyltransferase subunit 2: SRO_1711.
L-Asparagine <=> L-Aspartate. ATP + L-Aspartate + L-Glutamine + H2O <=> AMP + Diphosphate + L-Asparagine + L-Glutamate (R00578, EC 6.3.5.4). Catalysed by asparagine synthase (glutamine-hydrolysing): SRO_0510, SRO_0968, SRO_1597, SRO_3359, SRO_6321, SRO_6671.
Ethanol <=> Acetaldehyde. Ethanol + NADP+ <=> Acetaldehyde + NADPH + H+ (R00746, EC 1.1.1.2). Catalysed by alcohol dehydrogenase (NADP+): SRO_2816.
Ethanol <=> Acetaldehyde. Ethanol + NAD+ <=> Acetaldehyde + NADH + H+ (R00754, EC 1.1.1.1). Catalysed by S-(hydroxymethyl)glutathione dehydrogenase / alcohol dehydrogenase: SRO_5146, SRO_5763; alcohol dehydrogenase, propanol-preferring: SRO_4741, SRO_6699.
5-Phosphoribosylamine <=> 5-Phospho-alpha-D-ribose 1-diphosphate. 5-Phosphoribosylamine + Diphosphate + L-Glutamate <=> L-Glutamine + 5-Phospho-alpha-D-ribose 1-diphosphate + H2O (R01072, EC 2.4.2.14). Catalysed by amidophosphoribosyltransferase: SRO_3877.
L-Leucine <=> 4-Methyl-2-oxopentanoate. L-Leucine + 2-Oxoglutarate <=> 4-Methyl-2-oxopentanoate + L-Glutamate (R01090, EC 2.6.1.42). Catalysed by branched-chain amino acid aminotransferase: SRO_1572, SRO_2307, SRO_5932.
Butanoyl-CoA <=> Crotonoyl-CoA. Butanoyl-CoA + FAD <=> FADH2 + Crotonoyl-CoA (R01175, EC 1.3.3.6, 1.3.8.7). Catalysed by acyl-CoA oxidase: SRO_2080, SRO_7361; acyl-CoA dehydrogenase: SRO_1856, SRO_5779, SRO_7237, SRO_7294.
alpha-D-Glucose <=> beta-D-Glucose (R01602, EC 5.1.3.3). Catalysed by aldose 1-epimerase: SRO_3479, SRO_5049.
beta-D-Glucose <=> beta-D-Glucose 6-phosphate. ATP + beta-D-Glucose <=> ADP + beta-D-Glucose 6-phosphate (R01600, EC 2.7.1.2). Catalysed by glucokinase: SRO_1529, SRO_4064, SRO_5334, SRO_6473.
beta-D-Glucose <=> beta-D-Glucose 6-phosphate. Polyphosphate + beta-D-Glucose <=> Polyphosphate + beta-D-Glucose 6-phosphate (R02187, EC 2.7.1.63). Catalysed by polyphosphate glucokinase: SRO_2734.
Apo-[acyl-carrier protein] <=> Acyl-carrier protein. CoA + Apo-[acyl-carrier protein] <=> Adenosine 3',5'-bisphosphate + Acyl-carrier protein (R01625, EC 2.7.8.7). Catalysed by holo-[acyl-carrier protein] synthase: SRO_3009; enterobactin synthetase component D / holo-[acyl-carrier protein] synthase: SRO_1264.
alpha-D-Glucose <=> alpha-D-Glucose 6-phosphate. ATP + alpha-D-Glucose <=> ADP + alpha-D-Glucose 6-phosphate (R01786, EC 2.7.1.2). Catalysed by glucokinase: SRO_1529, SRO_4064, SRO_5334, SRO_6473.
(S)-3-Hydroxybutanoyl-CoA <=> Acetoacetyl-CoA. (S)-3-Hydroxybutanoyl-CoA + NAD+ <=> Acetoacetyl-CoA + NADH + H+ (R01975, EC 1.1.1.35). Catalysed by 3-hydroxyacyl-CoA dehydrogenase / enoyl-CoA hydratase / 3-hydroxybutyryl-CoA epimerase: SRO_1231.
alpha-D-Glucose <=> alpha-D-Glucose 6-phosphate. Polyphosphate + alpha-D-Glucose <=> Polyphosphate + alpha-D-Glucose 6-phosphate (R02189, EC 2.7.1.63). Catalysed by polyphosphate glucokinase: SRO_2734.
N-Acetylornithine <=> N-Acetyl-L-glutamate 5-semialdehyde. N-Acetylornithine + 2-Oxoglutarate <=> N-Acetyl-L-glutamate 5-semialdehyde + L-Glutamate (R02283, EC 2.6.1.11). Catalysed by acetylornithine/N-succinyldiaminopimelate aminotransferase: SRO_5894.
Prunasin <=> Mandelonitrile. Prunasin + H2O <=> Mandelonitrile + D-Glucose (R02558, EC 3.2.1.21). Catalysed by beta-glucosidase: SRO_2294; beta-glucosidase: SRO_1291, SRO_4671, SRO_4925.
Long-chain alcohol <=> Wax ester. Long-chain acyl-CoA + Long-chain alcohol <=> CoA + Wax ester (R13459, EC 2.3.1.75). Catalysed by wax synthase / diacylglycerol O-acyltransferase: SRO_0927.
Prunasin <=> Amygdalin. Prunasin + D-Glucose <=> Amygdalin + H2O (R02985, EC 3.2.1.21). Catalysed by beta-glucosidase: SRO_2294; beta-glucosidase: SRO_1291, SRO_4671, SRO_4925.
(S)-3-Hydroxybutanoyl-CoA <=> Crotonoyl-CoA. (S)-3-Hydroxybutanoyl-CoA <=> Crotonoyl-CoA + H2O (R03026, EC 4.2.1.17). Catalysed by enoyl-CoA hydratase: SRO_2377; 3-hydroxyacyl-CoA dehydrogenase / enoyl-CoA hydratase / 3-hydroxybutyryl-CoA epimerase: SRO_1231.
(S)-2-Methylbutanoyl-CoA <=> 2-Methylbut-2-enoyl-CoA. (S)-2-Methylbutanoyl-CoA + Acceptor <=> 2-Methylbut-2-enoyl-CoA + Reduced acceptor (R03172, EC 1.3.8.5, 1.3.8.7). Catalysed by acyl-CoA dehydrogenase: SRO_1856, SRO_5779, SRO_7237, SRO_7294; short-chain 2-methylacyl-CoA dehydrogenase: SRO_4690.
Links (S)-2-Methylbutanoyl-CoA and CoA. (S)-2-Methylbutanoyl-CoA + Enzyme N6-(dihydrolipoyl)lysine <=> CoA + [Dihydrolipoyllysine-residue (2-methylpropanoyl)transferase] S-(2-methylbutanoyl)dihydrolipoyllysine (R03174, EC 2.3.1.168). Catalysed by 2-oxoisovalerate dehydrogenase E2 component (dihydrolipoyl transacylase): SRO_3597, SRO_3609.
5-Phosphoribosylamine <=> 5'-Phosphoribosylglycinamide. ATP + 5-Phosphoribosylamine + Glycine <=> ADP + Orthophosphate + 5'-Phosphoribosylglycinamide (R04144, EC 6.3.4.13). Catalysed by phosphoribosylamine---glycine ligase: SRO_3862.
5'-Phosphoribosylglycinamide <=> 5'-Phosphoribosyl-N-formylglycinamide. 10-Formyltetrahydrofolate + 5'-Phosphoribosylglycinamide <=> Tetrahydrofolate + 5'-Phosphoribosyl-N-formylglycinamide (R04325, EC 2.1.2.2). Catalysed by phosphoribosylglycinamide formyltransferase 1: SRO_2937.
5'-Phosphoribosyl-N-formylglycinamide <=> 2-(Formamido)-N1-(5'-phosphoribosyl)acetamidine. ATP + 5'-Phosphoribosyl-N-formylglycinamide + L-Glutamine + H2O <=> ADP + Orthophosphate + 2-(Formamido)-N1-(5'-phosphoribosyl)acetamidine + L-Glutamate (R04463, EC 6.3.5.3). Catalysed by phosphoribosylformylglycinamidine synthase subunit PurS: SRO_3871; phosphoribosylformylglycinamidine synthase subunit PurQ / glutaminase: SRO_3872; phosphoribosylformylglycinamidine synthase subunit PurL: SRO_3873.
2-(Formamido)-N1-(5'-phosphoribosyl)acetamidine <=> Aminoimidazole ribotide. ATP + 2-(Formamido)-N1-(5'-phosphoribosyl)acetamidine <=> ADP + Orthophosphate + Aminoimidazole ribotide (R04208, EC 6.3.3.1). Catalysed by phosphoribosylformylglycinamidine cyclo-ligase: SRO_3878.
Aminoimidazole ribotide <=> 5-Carboxyamino-1-(5-phospho-D-ribosyl)imidazole. ATP + Aminoimidazole ribotide + HCO3- <=> ADP + Orthophosphate + 5-Carboxyamino-1-(5-phospho-D-ribosyl)imidazole (R07404, EC 6.3.4.18). Catalysed by 5-(carboxyamino)imidazole ribonucleotide synthase: SRO_4432.
5-Carboxyamino-1-(5-phospho-D-ribosyl)imidazole <=> 1-(5-Phospho-D-ribosyl)-5-amino-4-imidazolecarboxylate (R07405, EC 5.4.99.18). Catalysed by 5-(carboxyamino)imidazole ribonucleotide mutase: SRO_4433.
1-(5-Phospho-D-ribosyl)-5-amino-4-imidazolecarboxylate <=> 1-(5'-Phosphoribosyl)-5-amino-4-(N-succinocarboxamide)-imidazole. ATP + 1-(5-Phospho-D-ribosyl)-5-amino-4-imidazolecarboxylate + L-Aspartate <=> ADP + Orthophosphate + 1-(5'-Phosphoribosyl)-5-amino-4-(N-succinocarboxamide)-imidazole (R04591, EC 6.3.2.6). Catalysed by phosphoribosylaminoimidazole-succinocarboxamide synthase: SRO_3865.
1-(5'-Phosphoribosyl)-5-amino-4-(N-succinocarboxamide)-imidazole <=> 1-(5'-Phosphoribosyl)-5-amino-4-imidazolecarboxamide. 1-(5'-Phosphoribosyl)-5-amino-4-(N-succinocarboxamide)-imidazole <=> Fumarate + 1-(5'-Phosphoribosyl)-5-amino-4-imidazolecarboxamide (R04559, EC 4.3.2.2). Catalysed by adenylosuccinate lyase: SRO_6209.
1-(5'-Phosphoribosyl)-5-amino-4-imidazolecarboxamide <=> 1-(5'-Phosphoribosyl)-5-formamido-4-imidazolecarboxamide. 10-Formyltetrahydrofolate + 1-(5'-Phosphoribosyl)-5-amino-4-imidazolecarboxamide <=> Tetrahydrofolate + 1-(5'-Phosphoribosyl)-5-formamido-4-imidazolecarboxamide (R04560, EC 2.1.2.3). Catalysed by phosphoribosylaminoimidazolecarboxamide formyltransferase / IMP cyclohydrolase: SRO_2936.
(2S,3S)-3-Hydroxy-2-methylbutanoyl-CoA <=> 2-Methylacetoacetyl-CoA. (2S,3S)-3-Hydroxy-2-methylbutanoyl-CoA + NAD+ <=> 2-Methylacetoacetyl-CoA + NADH + H+ (R04203, EC 1.1.1.35). Catalysed by 3-hydroxyacyl-CoA dehydrogenase / enoyl-CoA hydratase / 3-hydroxybutyryl-CoA epimerase: SRO_1231.
(2S,3S)-3-Hydroxy-2-methylbutanoyl-CoA <=> 2-Methylbut-2-enoyl-CoA. (2S,3S)-3-Hydroxy-2-methylbutanoyl-CoA <=> 2-Methylbut-2-enoyl-CoA + H2O (R04204, EC 4.2.1.17). Catalysed by enoyl-CoA hydratase: SRO_2377; 3-hydroxyacyl-CoA dehydrogenase / enoyl-CoA hydratase / 3-hydroxybutyryl-CoA epimerase: SRO_1231.
2-Octaprenyl-6-methoxy-1,4-benzoquinone <=> 2-Octaprenyl-3-methyl-6-methoxy-1,4-benzoquinone. 2-Octaprenyl-6-methoxy-1,4-benzoquinone + S-Adenosyl-L-methionine <=> 2-Octaprenyl-3-methyl-6-methoxy-1,4-benzoquinone + S-Adenosyl-L-homocysteine (R04990). Catalysed by demethylmenaquinone methyltransferase / 2-methoxy-6-polyprenyl-1,4-benzoquinol methylase: SRO_3154.
Diplopterol <=> Squalene. Squalene + H2O <=> Diplopterol (R07323, EC 4.2.1.129). Catalysed by squalene-hopene/tetraprenyl-beta-curcumene cyclase: SRO_1200.
Butanoyl-CoA <=> Crotonoyl-CoA. Butanoyl-CoA + NADP+ <=> Crotonoyl-CoA + NADPH + H+ (R09738, EC 1.3.1.86). Catalysed by crotonyl-CoA reductase: SRO_1425.
dTDP-6-deoxy-beta-L-talose <=> dTDP-L-rhamnose (R10279, EC 5.1.3.25). Catalysed by dTDP-L-rhamnose 4-epimerase: SRO_6905.
Very-long-chain acyl-CoA <=> Very-long-chain alpha-carboxyacyl-CoA. ATP + Very-long-chain acyl-CoA + HCO3- <=> ADP + Orthophosphate + Very-long-chain alpha-carboxyacyl-CoA (R13256, EC 6.4.1.-). Catalysed by acetyl-CoA/propionyl-CoA/long-chain acyl-CoA carboxylase, biotin carboxylase, biotin carboxyl carrier protein: SRO_2839; propionyl-CoA/long-chain acyl-CoA carboxylase carboxyl transferase subunit: SRO_2834; acyl-CoA carboxylase epsilon subunit: SRO_2835.
Valienol 1-phosphate <=> GDP-valienol. GTP + Valienol 1-phosphate <=> Diphosphate + GDP-valienol (R11402, EC 2.7.7.91). Catalysed by valienol-1-phosphate guanylyltransferase: SRO_6638.
Bilirubin <=> Biliverdin. Bilirubin + Oxidised coenzyme F420-(gamma-Glu)n <=> Biliverdin + Reduced coenzyme F420-(gamma-Glu)n (R12481, EC 1.3.98.-). Catalysed by F420H(2)-dependent biliverdin reductase: SRO_3488.
Links Very-long-chain acyl-[acyl-carrier protein] and Very-long-chain trans-2-enoyl-[acyl-carrier protein]. Very-long-chain acyl-[acyl-carrier protein] + NAD+ <=> Very-long-chain trans-2-enoyl-[acyl-carrier protein] + NADH + H+ (R13265, EC 1.3.1.118). Catalysed by meromycolic acid enoyl-[acyl-carrier protein] reductase: SRO_1844, SRO_5654.
UDP-glucose <=> D-Glucose 1-phosphate. UTP + D-Glucose 1-phosphate <=> Diphosphate + UDP-glucose (R00289, EC 2.7.7.9). Catalysed by UTP--glucose-1-phosphate uridylyltransferase: SRO_4293, SRO_4868.
D-Fructose <=> D-Fructose 6-phosphate. ATP + D-Fructose <=> ADP + D-Fructose 6-phosphate (R00760, EC 2.7.1.4). Catalysed by fructokinase: SRO_5525.
Sucrose <=> D-Fructose. Sucrose + H2O <=> D-Fructose + D-Glucose (R00801, EC 3.2.1.20). Catalysed by alpha-glucosidase: SRO_0585, SRO_3561, SRO_5240, SRO_6096, SRO_7205.
UDP-glucose <=> alpha,alpha'-Trehalose 6-phosphate. UDP-glucose + alpha-D-Glucose 6-phosphate <=> UDP + alpha,alpha'-Trehalose 6-phosphate (R02737, EC 2.4.1.15). Catalysed by trehalose 6-phosphate synthase: SRO_4068.
alpha,alpha'-Trehalose 6-phosphate <=> alpha,alpha-Trehalose. alpha,alpha'-Trehalose 6-phosphate + H2O <=> alpha,alpha-Trehalose + Orthophosphate (R02778, EC 3.1.3.12). Catalysed by trehalose 6-phosphate phosphatase: SRO_4067.
(S)-3-Methyl-2-oxopentanoic acid + Enzyme N6-(lipoyl)lysine <=> [Dihydrolipoyllysine-residue (2-methylpropanoyl)transferase] S-(2-methylbutanoyl)dihydrolipoyllysine + CO2 (R04225, EC 1.2.4.4). Catalysed by 2-oxoisovalerate dehydrogenase E1 component subunit alpha: SRO_3599, SRO_3611; 2-oxoisovalerate dehydrogenase E1 component subunit beta: SRO_3598, SRO_3610.
Prephytoene diphosphate <=> all-trans-Phytoene + Diphosphate (R07270, EC 2.5.1.32). Catalysed by 15-cis-phytoene synthase: SRO_1203, SRO_7457.
Enzyme N6-(dihydrolipoyl)lysine + NAD+ <=> Enzyme N6-(lipoyl)lysine + NADH + H+ (R07618, EC 1.8.1.4). Catalysed by dihydrolipoyl dehydrogenase: SRO_1726, SRO_5281.
Long-chain acyl-[acyl-carrier protein] + NAD+ <=> Long-chain trans-2-enoyl-[acyl-carrier protein] + NADH + H+ (R13261, EC 1.3.1.118). Catalysed by meromycolic acid enoyl-[acyl-carrier protein] reductase: SRO_1844, SRO_5654.

## Other genes on the map
SRO_4964: pyruvate, phosphate dikinase [K01006; EC 2.7.9.1]
SRO_3372: oxidoreductase [K10531; EC 1.14.13.195, 1.14.13.196]

## Modules complete in this genome
Valine/isoleucine biosynthesis, pyruvate => valine / 2-oxobutanoate => isoleucine (M00019)
C10-C20 isoprenoid biosynthesis, bacteria (M00364)
C10-C20 isoprenoid biosynthesis, archaea (M00365)
Histidine biosynthesis, PRPP => histidine (M00026)
Glyoxylate cycle (M00012)
Pantothenate biosynthesis, valine/L-aspartate => pantothenate (M00119)
Threonine biosynthesis, aspartate => homoserine => threonine (M00018)
Heme biosynthesis, plants and bacteria, glutamate => heme (M00121)
C5 isoprenoid biosynthesis, non-mevalonate pathway (M00096)
Lycopene biosynthesis, geranylgeranyl-PP => lycopene (M00097)
Leucine biosynthesis, 2-oxoisovalerate => 2-oxoisocaproate (M00432)
Siroheme biosynthesis, glutamyl-tRNA => siroheme (M00846)
Ornithine-ammonia cycle (M00978)
